Pathway: Biosynthesis of cofactors - Achromobacter sp. AONIH1 (part 1 of 2)
KEGG pathway achr01240
Organism: Achromobacter sp. AONIH1 (Prokaryotes > Bacteria > Betaproteobacteria > Achromobacter)
Derived from the reference map by orthology, which does not show that the pathway is active here.
Class: Pathway map

[Heme biosynthesis, plants and bacteria, glutamate => heme (module M00121, complete in this genome)]
(1) L-Glutamate => L-Glutamyl-tRNA(Glu). tRNA(Glu) + L-Glutamate + ATP <=> L-Glutamyl-tRNA(Glu) + Diphosphate + AMP (R05578, EC 6.1.1.17). Catalysed by glutamyl-tRNA synthetase: C2U31_08010.
(2) L-Glutamyl-tRNA(Glu) => (S)-4-Amino-5-oxopentanoate. L-Glutamyl-tRNA(Glu) + NADPH + H+ <=> (S)-4-Amino-5-oxopentanoate + tRNA(Glu) + NADP+ (R04109, EC 1.2.1.70). Catalysed by glutamyl-tRNA reductase: C2U31_02345.
(3) (S)-4-Amino-5-oxopentanoate => 5-Aminolevulinate. 5-Aminolevulinate <=> (S)-4-Amino-5-oxopentanoate (R02272, EC 5.4.3.8). Catalysed by glutamate-1-semialdehyde 2,1-aminomutase: hemL (C2U31_07745), C2U31_26800.
(4) 5-Aminolevulinate => Porphobilinogen. 2 5-Aminolevulinate <=> Porphobilinogen + 2 H2O (R00036, EC 4.2.1.24). Catalysed by porphobilinogen synthase: C2U31_04215.
(5) Porphobilinogen => Hydroxymethylbilane. 4 Porphobilinogen + H2O <=> Hydroxymethylbilane + 4 Ammonia (R00084, EC 2.5.1.61). Catalysed by hydroxymethylbilane synthase: C2U31_14895.
(6) Hydroxymethylbilane => Uroporphyrinogen III. Hydroxymethylbilane <=> Uroporphyrinogen III + H2O (R03165, EC 4.2.1.75). Catalysed by uroporphyrinogen-III synthase: C2U31_14900.
(7) Uroporphyrinogen III => Coproporphyrinogen III. Uroporphyrinogen III <=> Coproporphyrinogen III + 4 CO2 (R03197, EC 4.1.1.37). Catalysed by uroporphyrinogen decarboxylase: C2U31_06875.
(8) Coproporphyrinogen III => Protoporphyrinogen IX. Coproporphyrinogen III + Oxygen <=> Protoporphyrinogen IX + 2 CO2 + 2 H2O (R03220, EC 1.3.3.3). Catalysed by coproporphyrinogen III oxidase: C2U31_25765. Alternatively: Coproporphyrinogen III + 2 S-Adenosyl-L-methionine <=> Protoporphyrinogen IX + 2 CO2 + 2 L-Methionine + 2 5'-Deoxyadenosine (R06895, EC 1.3.98.3). Catalysed by oxygen-independent coproporphyrinogen III oxidase: hemN (C2U31_24810).
(9) Protoporphyrinogen IX => Protoporphyrin. Protoporphyrinogen IX + 3 Acceptor <=> Protoporphyrin + 3 Reduced acceptor (R12605, EC 1.3.99.-). Catalysed by protoporphyrinogen IX oxidase: C2U31_13385, C2U31_16535.
(10) Protoporphyrin => Heme. Protoporphyrin + Fe2+ <=> Heme + 2 H+ (R00310, EC 4.98.1.1). Catalysed by protoporphyrin/coproporphyrin ferrochelatase: C2U31_11225.

[Pimeloyl-ACP biosynthesis, BioC-BioH pathway, malonyl-ACP => pimeloyl-ACP (module M00572, complete in this genome)]
(1) Malonyl-[acyl-carrier protein] => Malonyl-[acp] methyl ester. S-Adenosyl-L-methionine + Malonyl-[acyl-carrier protein] <=> S-Adenosyl-L-homocysteine + Malonyl-[acp] methyl ester (R09543, EC 2.1.1.197). Catalysed by malonyl-CoA O-methyltransferase: C2U31_02725.
(2) Malonyl-[acp] methyl ester => 3-Ketoglutaryl-[acp] methyl ester. Malonyl-[acp] methyl ester + Malonyl-[acyl-carrier protein] <=> 3-Ketoglutaryl-[acp] methyl ester + CO2 + Acyl-carrier protein (R10115, EC 2.3.1.179). Catalysed by 3-oxoacyl-[acyl-carrier-protein] synthase II: fabF (C2U31_13045).
(3) 3-Ketoglutaryl-[acp] methyl ester => 3-Hydroxyglutaryl-[acp] methyl ester. 3-Ketoglutaryl-[acp] methyl ester + NADPH + H+ <=> 3-Hydroxyglutaryl-[acp] methyl ester + NADP+ (R10116, EC 1.1.1.100). Catalysed by 3-oxoacyl-[acyl-carrier protein] reductase: C2U31_01885, C2U31_02115, C2U31_02245, C2U31_08840, C2U31_08985, fabG (C2U31_13035), C2U31_19345, C2U31_21730, C2U31_22355, C2U31_23260, C2U31_24590, C2U31_27395, C2U31_29305.
(4) 3-Hydroxyglutaryl-[acp] methyl ester => Enoylglutaryl-[acp] methyl ester. 3-Hydroxyglutaryl-[acp] methyl ester <=> Enoylglutaryl-[acp] methyl ester + H2O (R10117, EC 4.2.1.59). Catalysed by 3-hydroxyacyl-[acyl-carrier-protein] dehydratase: fabZ (C2U31_18345).
(5) Enoylglutaryl-[acp] methyl ester => Glutaryl-[acp] methyl ester. Enoylglutaryl-[acp] methyl ester + NADPH + H+ <=> Glutaryl-[acp] methyl ester + NADP+ (R10118, EC 1.3.1.10). Catalysed by enoyl-[acyl-carrier protein] reductase I: C2U31_08300, C2U31_11095, C2U31_28380.
(6) Glutaryl-[acp] methyl ester => 3-Ketopimeloyl-[acp] methyl ester. Glutaryl-[acp] methyl ester + Malonyl-[acyl-carrier protein] <=> 3-Ketopimeloyl-[acp] methyl ester + CO2 + Acyl-carrier protein (R10119, EC 2.3.1.179). Catalysed by 3-oxoacyl-[acyl-carrier-protein] synthase II: fabF.
(7) 3-Ketopimeloyl-[acp] methyl ester => 3-Hydroxypimeloyl-[acp] methyl ester. 3-Ketopimeloyl-[acp] methyl ester + NADPH + H+ <=> 3-Hydroxypimeloyl-[acp] methyl ester + NADP+ (R10120, EC 1.1.1.100). Catalysed by 3-oxoacyl-[acyl-carrier protein] reductase: C2U31_01885, C2U31_02115, C2U31_02245, C2U31_08840, C2U31_08985, fabG, C2U31_19345, C2U31_21730, C2U31_22355, C2U31_23260, C2U31_24590, C2U31_27395, C2U31_29305.
(8) 3-Hydroxypimeloyl-[acp] methyl ester => Enoylpimeloyl-[acp] methyl ester. 3-Hydroxypimeloyl-[acp] methyl ester <=> Enoylpimeloyl-[acp] methyl ester + H2O (R10121, EC 4.2.1.59). Catalysed by 3-hydroxyacyl-[acyl-carrier-protein] dehydratase: fabZ.
(9) Enoylpimeloyl-[acp] methyl ester => Pimeloyl-[acyl-carrier protein] methyl ester. Enoylpimeloyl-[acp] methyl ester + NADPH + H+ <=> Pimeloyl-[acyl-carrier protein] methyl ester + NADP+ (R10122, EC 1.3.1.10). Catalysed by enoyl-[acyl-carrier protein] reductase I: C2U31_08300, C2U31_11095, C2U31_28380.
(10) Pimeloyl-[acyl-carrier protein] methyl ester => Pimeloyl-[acyl-carrier protein]. Pimeloyl-[acyl-carrier protein] methyl ester + H2O <=> Pimeloyl-[acyl-carrier protein] + Methanol (R09725, EC 3.1.1.85). Catalysed by pimeloyl-[acyl-carrier protein] methyl ester esterase: C2U31_16295.

[Riboflavin biosynthesis, plants and bacteria, GTP => riboflavin/FMN/FAD (module M00125, complete in this genome)]
(1) GTP => 2,5-Diamino-6-(5-phospho-D-ribosylamino)pyrimidin-4(3H)-one. GTP + 4 H2O <=> Formate + 2,5-Diamino-6-(5-phospho-D-ribosylamino)pyrimidin-4(3H)-one + 2 Orthophosphate (R00425, EC 3.5.4.25). Catalysed by 3,4-dihydroxy 2-butanone 4-phosphate synthase / GTP cyclohydrolase II: ribB (C2U31_30330).
(2) 2,5-Diamino-6-(5-phospho-D-ribosylamino)pyrimidin-4(3H)-one => 5-Amino-6-(5'-phosphoribosylamino)uracil. 2,5-Diamino-6-(5-phospho-D-ribosylamino)pyrimidin-4(3H)-one + H2O <=> 5-Amino-6-(5'-phosphoribosylamino)uracil + Ammonia (R03459, EC 3.5.4.26). Catalysed by diaminohydroxyphosphoribosylaminopyrimidine deaminase / 5-amino-6-(5-phosphoribosylamino)uracil reductase: ribD (C2U31_08135).
(3) 5-Amino-6-(5'-phosphoribosylamino)uracil => 5-Amino-6-(5'-phospho-D-ribitylamino)uracil. 5-Amino-6-(5'-phospho-D-ribitylamino)uracil + NADP+ <=> 5-Amino-6-(5'-phosphoribosylamino)uracil + NADPH + H+ (R03458, EC 1.1.1.193). Catalysed by diaminohydroxyphosphoribosylaminopyrimidine deaminase / 5-amino-6-(5-phosphoribosylamino)uracil reductase: ribD.
(4) 5-Amino-6-(5'-phospho-D-ribitylamino)uracil => 5-Amino-6-(1-D-ribitylamino)uracil. 5-Amino-6-(5'-phospho-D-ribitylamino)uracil + H2O <=> 5-Amino-6-(1-D-ribitylamino)uracil + Orthophosphate (R07280, EC 3.1.3.104). Catalysed by FMN hydrolase / 5-amino-6-(5-phospho-D-ribitylamino)uracil phosphatase: C2U31_03795.
(5) New starting compound: D-Ribulose 5-phosphate => L-3,4-Dihydroxybutan-2-one 4-phosphate. D-Ribulose 5-phosphate <=> L-3,4-Dihydroxybutan-2-one 4-phosphate + Formate (R07281, EC 4.1.99.12). Catalysed by 3,4-dihydroxy 2-butanone 4-phosphate synthase: C2U31_05255; 3,4-dihydroxy 2-butanone 4-phosphate synthase / GTP cyclohydrolase II: ribB.
(6) 5-Amino-6-(1-D-ribitylamino)uracil + L-3,4-Dihydroxybutan-2-one 4-phosphate => 6,7-Dimethyl-8-(D-ribityl)lumazine. 5-Amino-6-(1-D-ribitylamino)uracil + L-3,4-Dihydroxybutan-2-one 4-phosphate <=> 6,7-Dimethyl-8-(D-ribityl)lumazine + 2 H2O + Orthophosphate (R04457, EC 2.5.1.78). Catalysed by 6,7-dimethyl-8-ribityllumazine synthase: C2U31_30325.
(7) 6,7-Dimethyl-8-(D-ribityl)lumazine => Riboflavin. 2 6,7-Dimethyl-8-(D-ribityl)lumazine <=> Riboflavin + 5-Amino-6-(1-D-ribitylamino)uracil (R00066, EC 2.5.1.9). Catalysed by riboflavin synthase: C2U31_17425.
(8) Riboflavin => FMN. ATP + Riboflavin <=> ADP + FMN (R00549, EC 2.7.1.26). Catalysed by riboflavin kinase / FMN adenylyltransferase: C2U31_24130.
(9) FMN => FAD. ATP + FMN <=> Diphosphate + FAD (R00161, EC 2.7.7.2). Catalysed by riboflavin kinase / FMN adenylyltransferase: C2U31_24130.

[Ubiquinone biosynthesis, prokaryotes, chorismate (+ polyprenyl-PP) => ubiquinol (module M00117, complete in this genome)]
(1) Chorismate <=> 4-Hydroxybenzoate. 4-Hydroxybenzoate + Pyruvate <=> Chorismate (R01302, EC 4.1.3.40). Catalysed by chorismate lyase: C2U31_17820, C2U31_29560.
(2) 4-Hydroxybenzoate + all-trans-Polyprenyl diphosphate => 4-Hydroxy-3-polyprenylbenzoate. all-trans-Polyprenyl diphosphate + 4-Hydroxybenzoate <=> 4-Hydroxy-3-polyprenylbenzoate + Diphosphate (R05000, EC 2.5.1.39). Catalysed by 4-hydroxybenzoate polyprenyltransferase: C2U31_04065.
(3) 4-Hydroxy-3-polyprenylbenzoate => 2-Polyprenylphenol. 2-Polyprenylphenol + CO2 <=> 4-Hydroxy-3-polyprenylbenzoate (R04985, EC 4.1.1.98). Catalysed by 4-hydroxy-3-polyprenylbenzoate decarboxylase: C2U31_28445; flavin prenyltransferase: C2U31_02320.
(4) 2-Polyprenylphenol => 2-Polyprenyl-6-hydroxyphenol. 2-Polyprenylphenol + NADPH + H+ + Oxygen <=> 2-Polyprenyl-6-hydroxyphenol + NADP+ + H2O (R08768, EC 1.14.13.240). Catalysed by 2-polyprenylphenol 6-hydroxylase: C2U31_06770.
(5) 2-Polyprenyl-6-hydroxyphenol => 2-Polyprenyl-6-methoxyphenol. 2-Polyprenyl-6-hydroxyphenol + S-Adenosyl-L-methionine <=> 2-Polyprenyl-6-methoxyphenol + S-Adenosyl-L-homocysteine (R08769, EC 2.1.1.222). Catalysed by 2-polyprenyl-6-hydroxyphenyl methylase / 3-demethylubiquinone-9 3-methyltransferase: C2U31_14150.
(6) 2-Polyprenyl-6-methoxyphenol => 2-Methoxy-6-all-trans-polyprenyl-1,4-benzoquinol. 2-Polyprenyl-6-methoxyphenol + Oxygen <=> 2-Methoxy-6-all-trans-polyprenyl-1,4-benzoquinol + H2O (R12658, EC 1.14.13.-). Catalysed by 2-octaprenyl-6-methoxyphenol hydroxylase: C2U31_09790.
(7) 2-Methoxy-6-all-trans-polyprenyl-1,4-benzoquinol => 5-Methoxy-2-methyl-3-(all-trans-polyprenyl)benzene-1,4-diol. S-Adenosyl-L-methionine + 2-Methoxy-6-all-trans-polyprenyl-1,4-benzoquinol <=> S-Adenosyl-L-homocysteine + 5-Methoxy-2-methyl-3-(all-trans-polyprenyl)benzene-1,4-diol (R09737, EC 2.1.1.201). Catalysed by demethylmenaquinone methyltransferase / 2-methoxy-6-polyprenyl-1,4-benzoquinol methylase: C2U31_07265.
(8) 5-Methoxy-2-methyl-3-(all-trans-polyprenyl)benzene-1,4-diol => 3-Demethylubiquinol. 5-Methoxy-2-methyl-3-(all-trans-polyprenyl)benzene-1,4-diol + Reduced acceptor + Oxygen <=> 3-Demethylubiquinol + Acceptor + H2O (R12067, EC 1.14.99.60). Catalysed by 3-demethoxyubiquinol 3-hydroxylase: C2U31_00290.
(9) 3-Demethylubiquinol => Ubiquinol. S-Adenosyl-L-methionine + 3-Demethylubiquinol <=> S-Adenosyl-L-homocysteine + Ubiquinol (R12657, EC 2.1.1.64). Catalysed by 2-polyprenyl-6-hydroxyphenyl methylase / 3-demethylubiquinone-9 3-methyltransferase: C2U31_14150.

[Siroheme biosynthesis, glutamyl-tRNA => siroheme (module M00846, complete in this genome)]
(1) L-Glutamyl-tRNA(Glu) => (S)-4-Amino-5-oxopentanoate. Reaction R04109 (C2U31_02345), as in step 2 of module M00121.
(2) (S)-4-Amino-5-oxopentanoate => 5-Aminolevulinate. Reaction R02272 (hemL, C2U31_26800), as in step 3 of module M00121.
(3) 5-Aminolevulinate => Porphobilinogen. Reaction R00036 (C2U31_04215), as in step 4 of module M00121.
(4) Porphobilinogen => Hydroxymethylbilane. Reaction R00084 (C2U31_14895), as in step 5 of module M00121.
(5) Hydroxymethylbilane => Uroporphyrinogen III. Reaction R03165 (C2U31_14900), as in step 6 of module M00121.
(6) Uroporphyrinogen III => Precorrin 2. 2 S-Adenosyl-L-methionine + Uroporphyrinogen III <=> 2 S-Adenosyl-L-homocysteine + Precorrin 2 (R03194, EC 2.1.1.107). Catalysed by uroporphyrin-III C-methyltransferase / precorrin-2 dehydrogenase / sirohydrochlorin ferrochelatase: cobA (C2U31_28525); uroporphyrin-III C-methyltransferase: C2U31_14905.
(7) Precorrin 2 => Sirohydrochlorin. Precorrin 2 + NAD+ <=> Sirohydrochlorin + NADH + H+ (R03947, EC 1.3.1.76). Catalysed by uroporphyrin-III C-methyltransferase / precorrin-2 dehydrogenase / sirohydrochlorin ferrochelatase: cobA.
(8) Sirohydrochlorin => Siroheme. Siroheme + 2 H+ <=> Fe2+ + Sirohydrochlorin (R02864, EC 4.99.1.4). Catalysed by uroporphyrin-III C-methyltransferase / precorrin-2 dehydrogenase / sirohydrochlorin ferrochelatase: cobA.

[Ubiquinone biosynthesis, O2-independent, prokaryotes, chorismate (+ polyprenyl-PP) => ubiquinol (module M00989, complete in this genome)]
(1) Chorismate <=> 4-Hydroxybenzoate. Reaction R01302 (C2U31_17820, C2U31_29560), as in step 1 of module M00117.
(2) 4-Hydroxybenzoate + all-trans-Polyprenyl diphosphate => 4-Hydroxy-3-polyprenylbenzoate. Reaction R05000 (C2U31_04065), as in step 2 of module M00117.
(3) 4-Hydroxy-3-polyprenylbenzoate => 2-Polyprenylphenol. Reaction R04985 (C2U31_28445, C2U31_02320), as in step 3 of module M00117.
(4) 2-Polyprenylphenol => 2-Polyprenyl-6-hydroxyphenol. 2-Polyprenylphenol + Prephenate + Acceptor <=> 2-Polyprenyl-6-hydroxyphenol + Phenylpyruvate + CO2 + Reduced acceptor (R13439, EC 1.97.1.15). Catalysed by 2-(all-trans-polyprenyl)phenol 6-hydroxylase (prephenate) UbiU: C2U31_19430; 2-(all-trans-polyprenyl)phenol 6-hydroxylase (prephenate) UbiV: C2U31_19435.
(5) 2-Polyprenyl-6-hydroxyphenol => 2-Polyprenyl-6-methoxyphenol. Reaction R08769 (C2U31_14150), as in step 5 of module M00117.
(6) 2-Polyprenyl-6-methoxyphenol => 2-Methoxy-6-all-trans-polyprenyl-1,4-benzoquinol. 2-Polyprenyl-6-methoxyphenol + Prephenate + Acceptor <=> 2-Methoxy-6-all-trans-polyprenyl-1,4-benzoquinol + Phenylpyruvate + CO2 + Reduced acceptor (R13440, EC 1.97.1.15). Catalysed by 2-(all-trans-polyprenyl)phenol 6-hydroxylase (prephenate) UbiU: C2U31_19430; 2-(all-trans-polyprenyl)phenol 6-hydroxylase (prephenate) UbiV: C2U31_19435.
(7) 2-Methoxy-6-all-trans-polyprenyl-1,4-benzoquinol => 5-Methoxy-2-methyl-3-(all-trans-polyprenyl)benzene-1,4-diol. Reaction R09737 (C2U31_07265), as in step 7 of module M00117.
(8) 5-Methoxy-2-methyl-3-(all-trans-polyprenyl)benzene-1,4-diol => 3-Demethylubiquinol. 5-Methoxy-2-methyl-3-(all-trans-polyprenyl)benzene-1,4-diol + Prephenate + Acceptor <=> 3-Demethylubiquinol + Phenylpyruvate + CO2 + Reduced acceptor (R13441, EC 1.97.1.15). Catalysed by 2-(all-trans-polyprenyl)phenol 6-hydroxylase (prephenate) UbiU: C2U31_19430; 2-(all-trans-polyprenyl)phenol 6-hydroxylase (prephenate) UbiV: C2U31_19435.
(9) 3-Demethylubiquinol => Ubiquinol. Reaction R12657 (C2U31_14150), as in step 9 of module M00117.

[Tetrahydrofolate biosynthesis, GTP => THF (module M00126, complete in this genome)]
(1) GTP => Formamidopyrimidine nucleoside triphosphate. GTP + H2O <=> Formamidopyrimidine nucleoside triphosphate (R00428, EC 3.5.4.16). Catalysed by GTP cyclohydrolase IA: folE (C2U31_18980); GTP cyclohydrolase IB: C2U31_14675.
(2) Formamidopyrimidine nucleoside triphosphate => 2,5-Diaminopyrimidine nucleoside triphosphate. Formamidopyrimidine nucleoside triphosphate + H2O <=> 2,5-Diaminopyrimidine nucleoside triphosphate + Formate (R05046, EC 3.5.4.16). Catalysed by GTP cyclohydrolase IA: folE; GTP cyclohydrolase IB: C2U31_14675.
(3) 2,5-Diaminopyrimidine nucleoside triphosphate <=> 2,5-Diamino-6-(5'-triphosphoryl-3',4'-trihydroxy-2'-oxopentyl)-amino-4-oxopyrimidine (R05048, EC 3.5.4.16). Catalysed by GTP cyclohydrolase IA: folE; GTP cyclohydrolase IB: C2U31_14675.
(4) 2,5-Diamino-6-(5'-triphosphoryl-3',4'-trihydroxy-2'-oxopentyl)-amino-4-oxopyrimidine => 7,8-Dihydroneopterin 3'-triphosphate. 7,8-Dihydroneopterin 3'-triphosphate + H2O <=> 2,5-Diamino-6-(5'-triphosphoryl-3',4'-trihydroxy-2'-oxopentyl)-amino-4-oxopyrimidine (R04639, EC 3.5.4.16). Catalysed by GTP cyclohydrolase IA: folE; GTP cyclohydrolase IB: C2U31_14675.
(5) 7,8-Dihydroneopterin 3'-triphosphate => Dihydroneopterin phosphate. Reaction R04638. No gene is listed for this step.
(6) Dihydroneopterin phosphate => 7,8-Dihydroneopterin. Reaction R04621. No gene is listed for this step.
Alternative to steps 5-6: 7,8-Dihydroneopterin 3'-triphosphate => 7,8-Dihydroneopterin. 7,8-Dihydroneopterin 3'-triphosphate + 3 H2O <=> 7,8-Dihydroneopterin + 3 Orthophosphate (R04620, EC 3.1.3.1). Catalysed by alkaline phosphatase: C2U31_26995, C2U31_27000.
(7) 7,8-Dihydroneopterin => 6-(Hydroxymethyl)-7,8-dihydropterin. 7,8-Dihydroneopterin <=> Glycolaldehyde + 6-(Hydroxymethyl)-7,8-dihydropterin (R03504, EC 4.1.2.25). Catalysed by 7,8-dihydroneopterin aldolase/epimerase/oxygenase: folB (C2U31_06790), C2U31_15420.
(8) 6-(Hydroxymethyl)-7,8-dihydropterin => 6-Hydroxymethyl-7,8-dihydropterin diphosphate. ATP + 6-(Hydroxymethyl)-7,8-dihydropterin <=> AMP + 6-Hydroxymethyl-7,8-dihydropterin diphosphate (R03503, EC 2.7.6.3). Catalysed by 2-amino-4-hydroxy-6-hydroxymethyldihydropteridine diphosphokinase: C2U31_09220.
(9) From the product of step 7: 6-(Hydroxymethyl)-7,8-dihydropterin => Dihydropteroate. 6-(Hydroxymethyl)-7,8-dihydropterin + 4-Aminobenzoate <=> Dihydropteroate + H2O (R03066, EC 2.5.1.15). Catalysed by dihydropteroate synthase: folP (C2U31_27690).
(10) From the product of step 8: 6-Hydroxymethyl-7,8-dihydropterin diphosphate => Dihydropteroate. 6-Hydroxymethyl-7,8-dihydropterin diphosphate + 4-Aminobenzoate <=> Diphosphate + Dihydropteroate (R03067, EC 2.5.1.15). Catalysed by dihydropteroate synthase: folP.
(11) Dihydropteroate => Dihydrofolate. ATP + Dihydropteroate + L-Glutamate <=> ADP + Orthophosphate + Dihydrofolate (R02237, EC 6.3.2.12, 6.3.2.17). Catalysed by dihydrofolate synthase / folylpolyglutamate synthase: C2U31_18240.
(12) Dihydrofolate <=> Tetrahydrofolate. Tetrahydrofolate + NAD+ <=> Dihydrofolate + NADH + H+ (R00936, EC 1.5.1.3). Catalysed by dihydrofolate reductase: C2U31_00310. Alternatively: Tetrahydrofolate + NADP+ <=> Dihydrofolate + NADPH + H+ (R00939, EC 1.5.1.3). Catalysed by dihydrofolate reductase: C2U31_00310.

[NAD biosynthesis, aspartate => quinolinate => NAD (module M00115, complete in this genome)]
(1) L-Aspartate => Iminoaspartate. L-Aspartate + Oxygen <=> Iminoaspartate + Hydrogen peroxide (R00481, EC 1.4.3.16). Catalysed by L-aspartate oxidase: nadB (C2U31_09205). Alternatively: L-Aspartate + NAD+ <=> Iminoaspartate + NADH + H+ (R07410, EC 1.4.1.21). Catalysed by aspartate dehydrogenase: C2U31_16625. Alternatively: L-Aspartate + NADP+ <=> Iminoaspartate + NADPH + H+ (R07407, EC 1.4.1.21). Catalysed by aspartate dehydrogenase: C2U31_16625.
(2) Iminoaspartate => Quinolinate. Quinolinate + 2 H2O + Orthophosphate <=> Iminoaspartate + Glycerone phosphate (R04292, EC 2.5.1.72). Catalysed by quinolinate synthase: C2U31_09210.
(3) Quinolinate => Nicotinate D-ribonucleotide. Nicotinate D-ribonucleotide + Diphosphate + CO2 <=> Quinolinate + 5-Phospho-alpha-D-ribose 1-diphosphate (R03348, EC 2.4.2.19). Catalysed by nicotinate-nucleotide pyrophosphorylase (carboxylating): C2U31_08190.
(4) Nicotinate D-ribonucleotide => Deamino-NAD+. ATP + Nicotinate D-ribonucleotide <=> Diphosphate + Deamino-NAD+ (R03005, EC 2.7.7.18). Catalysed by nicotinate-nucleotide adenylyltransferase: nadD (C2U31_25770).
(5) Deamino-NAD+ => NAD+. ATP + Deamino-NAD+ + L-Glutamine + H2O <=> AMP + Diphosphate + NAD+ + L-Glutamate (R00257, EC 6.3.5.1). Catalysed by NAD+ synthase (glutamine-hydrolysing): C2U31_17585.

[Pyrimidine ribonucleotide biosynthesis, UMP => UDP/UTP,CDP/CTP (module M00052, complete in this genome)]
(1) UMP <=> UDP. ATP + UMP <=> ADP + UDP (R00158, EC 2.7.4.22). Catalysed by uridylate kinase: C2U31_18300.
(2) UDP <=> UTP. ATP + UDP <=> ADP + UTP (R00156, EC 2.7.4.6). Catalysed by nucleoside-diphosphate kinase: C2U31_25410.
(3) UTP => CTP. ATP + UTP + Ammonia <=> ADP + Orthophosphate + CTP (R00571, EC 6.3.4.2). Catalysed by CTP synthase: pyrG (C2U31_13315). Alternatively: ATP + UTP + L-Glutamine + H2O <=> ADP + Orthophosphate + CTP + L-Glutamate (R00573, EC 6.3.4.2). Catalysed by CTP synthase: pyrG.
(4) CTP <=> CDP. ATP + CDP <=> ADP + CTP (R00570, EC 2.7.4.6). Catalysed by nucleoside-diphosphate kinase: C2U31_25410.

[Pantothenate biosynthesis, valine/L-aspartate => pantothenate (module M00119, complete in this genome)]
(1) L-Valine <=> 3-Methyl-2-oxobutanoic acid. L-Valine + 2-Oxoglutarate <=> 3-Methyl-2-oxobutanoic acid + L-Glutamate (R01214, EC 2.6.1.42). Catalysed by branched-chain amino acid aminotransferase: C2U31_09855, C2U31_12605.
(2) 3-Methyl-2-oxobutanoic acid => 2-Dehydropantoate. 5,10-Methylenetetrahydrofolate + 3-Methyl-2-oxobutanoic acid + H2O <=> Tetrahydrofolate + 2-Dehydropantoate (R01226, EC 2.1.2.11). Catalysed by 3-methyl-2-oxobutanoate hydroxymethyltransferase: panB (C2U31_06335).
(3) 2-Dehydropantoate => (R)-Pantoate. (R)-Pantoate + NADP+ <=> 2-Dehydropantoate + NADPH + H+ (R02472, EC 1.1.1.169). Catalysed by 2-dehydropantoate 2-reductase: C2U31_05180.
(4) New starting compound: L-Aspartate => beta-Alanine. L-Aspartate <=> beta-Alanine + CO2 (R00489, EC 4.1.1.11). Catalysed by aspartate 1-decarboxylase: C2U31_25465.
(5) (R)-Pantoate + beta-Alanine => Pantothenate. ATP + (R)-Pantoate + beta-Alanine <=> AMP + Diphosphate + Pantothenate (R02473, EC 6.3.2.1). Catalysed by pantoate--beta-alanine ligase: C2U31_07475.

[Coenzyme A biosynthesis, pantothenate => CoA (module M00120, complete in this genome)]
(1) Pantothenate => D-4'-Phosphopantothenate. ATP + Pantothenate <=> ADP + D-4'-Phosphopantothenate (R03018, EC 2.7.1.33). Catalysed by type III pantothenate kinase: C2U31_03915.
(2) D-4'-Phosphopantothenate => (R)-4'-Phosphopantothenoyl-L-cysteine. CTP + D-4'-Phosphopantothenate + L-Cysteine <=> CMP + Diphosphate + (R)-4'-Phosphopantothenoyl-L-cysteine (R04231, EC 6.3.2.5). Catalysed by phosphopantothenoylcysteine decarboxylase / phosphopantothenate---cysteine ligase: coaBC (C2U31_24145).
(3) (R)-4'-Phosphopantothenoyl-L-cysteine => Pantetheine 4'-phosphate. (R)-4'-Phosphopantothenoyl-L-cysteine <=> Pantetheine 4'-phosphate + CO2 (R03269, EC 4.1.1.36). Catalysed by phosphopantothenoylcysteine decarboxylase / phosphopantothenate---cysteine ligase: coaBC.
(4) Pantetheine 4'-phosphate => Dephospho-CoA. ATP + Pantetheine 4'-phosphate <=> Diphosphate + Dephospho-CoA (R03035, EC 2.7.7.3). Catalysed by pantetheine-phosphate adenylyltransferase: C2U31_00055.
(5) Dephospho-CoA => CoA. ATP + Dephospho-CoA <=> ADP + CoA (R00130, EC 2.7.1.24). Catalysed by dephospho-CoA kinase: C2U31_07495.
